Pyruvate metabolism in an organism or community that the file does not name
Subsystem of model.sbml (mishakula-group/BioEMMA_article), a genome-scale metabolic model of an organism or community that the file does not name. It holds 21 reactions and 35 genes.
The model file names no subsystems; reactions are grouped by the subsystem or pathway that their identifiers have in BiGG, VMH, KEGG or MetaCyc, so a group may be only a fragment of its pathway.

reaction | equation | compartment | EC | gene rule | PMID
(S)-lactaldehyde:NAD+ oxidoreductase | H2O + NAD + L-Lactaldehyde <-> NADH + 2 H+ + L-Lactate | cytosol | 1.2.1.-, 1.2.1.21, 1.2.1.22 | eco:b1415 | -
L-Lactate Dehydrogenase (Ferricytochrome) | 2 Cytochrome c3+ + L-Lactate <-> Pyruvate + 2 H+ + 2 Cytochrome c2+ | cytosol | 1.1.2.3 | eco:b3605 | -
NTP:pyruvate O2-phosphotransferase | Pyruvate + NTP <-> Phosphoenolpyruvate + H+ + NDP | cytosol | 2.7.1.40 | eco:b1854 or eco:b1676 | -
Phosphoenolpyruvate Carboxylase | H2O + CO2 + Phosphoenolpyruvate <-> Phosphate + Oxaloacetate + H+ | cytosol | 4.1.1.31 | eco:b3956 | -
(S)-Malate:(acceptor) oxidoreductase | FAD + L-Malate <-> Oxaloacetate + FADH2 | cytosol | 1.1.5.4 | eco:b2210 | -
Pyruvate:Ubiquinone Oxidoreductase | H2O + Pyruvate + Ferricytochrome b1 <-> CO2 + Acetate + 2 H+ + Ferrocytochrome b1 | cytosol | 1.2.5.1 | eco:b0871 | -
ATP:acetate adenylyltransferase | ATP + Acetate -> PPi + Acetyl adenylate | cytosol | 6.2.1.1 | tts:Ththe16_1264 or hyb:Q5W_03760 or eco:b4069 | -
Acetyl Adenylate:Coa Acetyltransferase | CoA + Acetyl adenylate <-> AMP + Acetyl-CoA + H+ | cytosol | 6.2.1.1 | tts:Ththe16_1264 or hyb:Q5W_03760 or eco:b4069 | -
Acetyl-CoA hydrolase | H2O + Acetyl-CoA -> CoA + Acetate + H+ | cytosol | 3.1.2.1 | lbi:LEPBI_I0851 | -
Malate Synthase | H2O + Acetyl-CoA + Glyoxalate -> CoA + H+ + L-Malate | cytosol | 2.3.3.9, 4.1.3.2 | eco:b2976 or eco:b4014 | -
Malate Dehydrogenase (Oxaloacetate Decarboxylating) (Nadp+) | NADP + L-Malate <-> NADPH + CO2 + Pyruvate | cytosol | 1.1.1.40 | eco:b2463 | -
ATP:pyruvate, water phosphotransferase | H2O + ATP + Pyruvate -> Phosphate + AMP + Phosphoenolpyruvate + 3 H+ | cytosol | 2.7.9.2 | eco:b1702 | -
D-Lactate Dehydrogenase | NAD + D-Lactate <-> NADH + Pyruvate + H+ | cytosol | 1.1.1.28 | eco:b1380 or eco:b2133 | -
Pyruvate Formate Lyase | CoA + Pyruvate <-> Acetyl-CoA + Formate | cytosol | 2.3.1.54 | eco:b3951 or eco:b3114 or eco:b0823 or pds:CAY62_10190 or eco:b0903 | -
'malic' enzyme | NAD + L-Malate <-> NADH + CO2 + Pyruvate | cytosol | 1.1.1.38, 1.1.1.39 | eco:b1479 | -
Aldehyde Dehydrogenase | H2O + NAD + 2-Oxopropanal <-> NADH + Pyruvate + 2 H+ | cytosol | 1.2.1.22, 1.2.1.23, 1.2.1.3 | eco:b1415 | -
Glyoxalase Ii | H2O + (R)-S-Lactoylglutathione <-> GSH + H+ + D-Lactate | cytosol | 3.1.2.6 | eco:b0927 or eco:b0212 or luo:HHL09_24445 or srg:XF24_00487 or sdj:NCTC13534_01912 or xfa:XF_2160 | -
(R)-S-Lactoylglutathione methylglyoxal-lyase (isomerizing) | (R)-S-Lactoylglutathione <-> GSH + 2-Oxopropanal | cytosol | 4.4.1.5 | gym:GYMC10_0573 or eco:b1651 | -
(R)-Lactate Hydro-Lyase | H2O + 2-Oxopropanal -> H+ + D-Lactate | cytosol | 4.2.1.130 | eco:b1967 | -
D-Lactaldehyde Dehydrogenase | NAD + D-Lactaldehyde <-> NADH + H+ + 2-Oxopropanal | cytosol | 1.1.1.21, 1.1.1.78, 1.1.1.79 | eco:b1033 | -
Acylphosphatase | H2O + Acetylphosphate -> Phosphate + Acetate + H+ | cytosol | 3.6.1.7 | pecq:AD017_30410 or eco:b0968 | -

Genes: eco:b2210, eco:b1854, eco:b1676, eco:b0871, eco:b1967, eco:b2463, eco:b1415, lbi:LEPBI_I0851, tts:Ththe16_1264, hyb:Q5W_03760, eco:b4069, eco:b3956, eco:b0927, eco:b0212, luo:HHL09_24445, srg:XF24_00487, sdj:NCTC13534_01912, xfa:XF_2160, eco:b1033, eco:b1702, pecq:AD017_30410, eco:b0968, eco:b1380, eco:b2133, eco:b2976, eco:b4014, eco:b3951, eco:b3114, eco:b0823, pds:CAY62_10190, eco:b0903, eco:b3605, eco:b1479, gym:GYMC10_0573, eco:b1651